A KEGG organism pathway
Organism: Massilia sp. YMA4 (Prokaryotes > Bacteria > Betaproteobacteria > Massilia)
The steps and any description are KEGG's general ones. This genome's genes are matched to them by orthology.

Genes:
  DPH57_02725: ribonuclease III [K03685; EC 3.1.26.3]
  DPH57_11710: oligoribonuclease [K13288; EC 3.1.-.-]

This pathway is Ribosome biogenesis in eukaryotes - Massilia sp. YMA4.
KEGG pathway masy03008
Class: Genetic Information Processing > Translation

Ribosomes are the cellular factories responsible for making proteins. In eukaryotes, ribosome biogenesis involves the production and correct assembly of four rRNAs and about 80 ribosomal proteins. It requires hundreds of factors not present in the mature particle. In the absence of these proteins, ribosome biogenesis is stalled and cell growth is terminated even under optimal growth conditions. The primary pre-rRNA transcript is assembled into the 90S pre-ribosome, which contains both 40S and 60S assembly factors. Within this complex, the pre-rRNA is cleaved. pre-60S ribosomes are subjected to several sequential processing steps in the nucleoplasm involving numerous assembly intermediates before it is exported to the cytoplasm and matured into the 60S ribosomal subunit. The pre-40S ribosome is matured to the small ribosomal subunit in the cytoplasm by cleavage.
